A KEGG organism pathway
Organism: Bdellovibrio bacteriovorus 109J (Prokaryotes > Bacteria > Bdellovibrionota > Bdellovibrio)
Genes are placed on KEGG's reference pathway by orthology. The organism may not use every step.

## Interactions and regulation (reference wiring, genes placed by orthology)
EP01_05740 [iscS]/EP01_15935 [iscS] activates EP01_07940 [TST].

## Genes
EP01_05740: cysteine desulfurase [K04487; EC 2.8.1.7]
EP01_15935: aminotransferase [K04487; EC 2.8.1.7]
EP01_07940: ABC transporter ATP-binding protein [K01011; EC 2.8.1.1, 2.8.1.2]
EP01_05745: thiouridylase [K00566; EC 2.8.1.13]

This pathway is Sulfur relay system - Bdellovibrio bacteriovorus 109J.
KEGG pathway bbac04122
Class: Genetic Information Processing > Folding, sorting and degradation

Ubiquitin and ubiquitin-like proteins (Ubls) are signalling messengers that control many cellular functions, such as cell proliferation, apoptosis, and DNA repair. It is suggested that Ub-protein modification evolved from prokaryotic sulfurtransfer systems. Molybdenum cofactor (Moco) and thiamin are sulfur-containing cofactors whose biosynthesis includes a key sulfur transfer step that uses unique sulfur carrier proteins, MoaD and ThiS. Ubiquitin, MoaD, and ThiS are all structurally related proteins whose C-termini are activated through adenylation by homologous E1-like enzymes. s2T biosynthesis may share similar chemistry with Moco and thiamin synthesis. In Saccharomyces cerevisiae, Urm1 and Uba4 function as part of a ubl protein conjugation system, though they have sequence homology to bacterial sulfur-transfer enzymes and the ability to function in sulfur transfer.
